Cardiolipin Biosynthesis CL(12:0/14:0/22:0/24:1(9Z)) (SMP0005545, PW006343)

Organism: Saccharomyces cerevisiae
Category: Metabolic

Steps
1. Hydrogen Ion + Glycerone phosphate + NADPH => NADP + Glycerol 3-phosphate
2. (2E)-Hexadecenoyl-CoA + Glycerol 3-phosphate => Coenzyme A + 1-palmitoylglycerol 3-phosphate; catalyst: Glycerol-3-phosphate O-acyltransferase (GPT2, SCT1)
3. Palmityl-CoA + 1-palmitoylglycerol 3-phosphate => Coenzyme A + PA(12:0/14:0); catalyst: oleoyl-CoA: lysophosphatidate acyltransferase (LOA1, ALE1, TGL4, SLC1, TGL5)
4. Transport: PA(12:0/14:0) [Mitochondrial Outer Membrane] => PA(12:0/14:0) [Inner Membrane]; transporter: Ups1/Mdm35p heterodimer (UPS1, MDM35)
5. Transport: PA(12:0/14:0) [Endoplasmic Reticulum] => PA(12:0/14:0) [Mitochondrial Outer Membrane]; transporter: ERMES COMPLEX (MMM1, MDM12, MDM10, MDM34)
6. Cytidine triphosphate + Hydrogen Ion + PA(12:0/14:0) => CDP-DG(12:0/14:0) + Pyrophosphate; catalyst: Phosphatidate cytidylyltransferase (CDS1, TAM41); EC 2.7.7.41
7. CDP-DG(12:0/14:0) + Glycerol 3-phosphate => Cytidine monophosphate + PGP(16:0/16:0) + Hydrogen Ion; catalyst: CDP-diacylglycerol--glycerol-3-phosphate 3-phosphatidyltransferase (PGS1); EC 2.7.8.5
8. Water + PGP(16:0/16:0) => PG(16:0/16:0) + Phosphate; catalyst: Phosphatidylglycerophosphatase GEP4, mitochondrial (GEP4); EC 3.1.3.27
9. PG(16:0/16:0) + CDP-DG(22:0/24:1(9Z)) => Cytidine monophosphate + CL(12:0/14:0/22:0/24:1(9Z)) + Hydrogen Ion; catalyst: Cardiolipin synthase (CMP-forming) (CRD1); EC 2.7.8.41
10. CL(12:0/14:0/22:0/24:1(9Z)) => CL(12:0/14:0/22:0/24:1(9Z)) (the change is not specified)
11. CL(12:0/14:0/22:0/24:1(9Z)) => 1-MLCL(0:0/12:0/14:0/22:0); catalyst: lipase Cldp1 (CENPK1137D_3078)
12. 1-MLCL(0:0/12:0/14:0/22:0) => 2-MLCL(12:0/14:0/22:0/0:0)
13. 2-MLCL(12:0/14:0/22:0/0:0) => 2-MLCL(12:0/14:0/22:0/0:0) (the change is not specified)
14. 2-MLCL(12:0/14:0/22:0/0:0) => CL(12:0/14:0/22:0/24:1(9Z)); catalyst: transacylase Taz1p (CENPK1137D_1833)

Proteins
Glycerol-3-phosphate O-acyltransferase 2 (GPT2, P36148); Glycerol-3-phosphate O-acyltransferase 1 (SCT1, P32784); acyl-CoA:lyso-phospholipid acyltransferase (ALE1, Q08548); Probable 1-acyl-sn-glycerol-3-phosphate acyltransferase (SLC1, P33333); Lipase 4 (TGL4, P36165); Lysophosphatidic acid:oleoyl-CoA acyltransferase 1 (LOA1, Q06508); Lipase 5 (TGL5, Q12043); CDP-diacylglycerol--glycerol-3-phosphate 3-phosphatidyltransferase (PGS1, P25578); Phosphatidate cytidylyltransferase, mitochondrial (TAM41, P53230); Phosphatidylglycerophosphatase GEP4, mitochondrial (GEP4, P38812); Protein UPS1, mitochondrial (UPS1, Q05776); Mitochondrial distribution and morphology protein 34 (MDM34, P53083); Phosphatidate cytidylyltransferase (CDS1, P38221); Mitochondrial distribution and morphology protein 35 (MDM35, O60200); Maintenance of mitochondrial morphology protein 1 (MMM1, P41800); Mitochondrial distribution and morphology protein 10 (MDM10, P18409); Mitochondrial distribution and morphology protein 12 (MDM12, Q92328); Cardiolipin synthase (CMP-forming) (CRD1, Q07560); lipase Cldp1 (CENPK1137D_3078, N1P9W4); transacylase Taz1p (CENPK1137D_1833, N1NWI7)

Metabolites
(2E)-Hexadecenoyl-CoA; 1-MLCL(0:0/12:0/14:0/22:0); 1-palmitoylglycerol 3-phosphate; 2-MLCL(12:0/14:0/22:0/0:0); CDP-DG(12:0/14:0); CDP-DG(22:0/24:1(9Z)); CL(12:0/14:0/22:0/24:1(9Z)); Coenzyme A; Cytidine monophosphate; Cytidine triphosphate; Glycerol 3-phosphate; Glycerone phosphate; Hydrogen Ion; NADP; NADPH; PA(12:0/14:0); PG(16:0/16:0); PGP(16:0/16:0); Palmityl-CoA; Phosphate; Pyrophosphate; Water

Description
The biosynthesis of cardiolipin (CL) begins in the endoplasmic reticulum. Glycerone phosphate interacts with an NADPH resulting in the release of NADP and glycerol 3-phosphate. Glycerol 3-phosphate reacts with glycerol-3-phosphate O-acyltransferase resulting in the release of 1-acyl-sn-glycerol 3-phosphate (lysophosphatidic acid or LysoPA). The resulting compound reacts with an acyl-CoA via lysophosphatidate acyltransferase, resulting in the release of a phosphatidic acid (PA or 1,2-diacyl-sn-glycerol 3-phosphate). Phosphatidic acid is transported to the mitochondrial outer membrane. Once in, it gets transported into the mitochondrial inner membrane. The phosphatidic acid reacts with cytidine triphosphate through a phosphatidate cytidyltransferase resulting in the release of a CDP-diacylglycerol (CDP-DG). The resulting compound reacts with a glycerol 3-phosphate through a CDP-diacylglycerol-glycerol-3-phosphate 3-phosphatidyltransferase resulting in the release of cytidine monophosphate and phosphatidylglycerophosphate (PGP). PGP reacts with phosphatidylglycerophosphatase GEP4 resulting in the release of phosphatidylglycerol (PG). PG reacts with a CDP-DG through a cardiolipin synthase resulting in the release of CL and cytidine monophosphate. Cardiolipin remodelling begins with the removal of an acyl chain to form 1-monolysocardiolipin (1-MLCL) via the lipase Cld1p. This is followed by the enzyme Taz1p transferring an acyl chain from a phospholipid (e.g. phosphatidylcholine) to reform cardiolipin.